# Cardiolipin Biosynthesis CL(18:1(11Z)/18:2(9Z,12Z)/20:4(5Z,8Z,11Z,14Z)/20:4(8Z,11Z,14Z,17Z)) (SMP0085127, PW086145)

Organism: Caenorhabditis elegans
Category: Metabolite Pathway / Metabolic

## Description
Cardiolipin (CL) is an important component of the inner mitochondrial membrane where it constitutes about 20% of the total lipid composition. It is essential for the optimal function of numerous enzymes that are involved in mitochondrial energy metabolism (Wikipedia). Cardiolipin biosynthesis occurs mainly in the mitochondria, but there also exists an alternative synthesis route for CDP-diacylglycerol that takes place in the endoplasmic reticulum. This second route may supplement this pathway. All membrane-localized enzymes are coloured dark green in the image. First, dihydroxyacetone phosphate (or glycerone phosphate) from glycolysis is used by the cytosolic enzyme glycerol-3-phosphate dehydrogenase [NAD(+)] to synthesize sn-glycerol 3-phosphate. Second, the mitochondrial outer membrane enzyme glycerol-3-phosphate acyltransferase esterifies an acyl-group to the sn-1 position of sn-glycerol 3-phosphate to form 1-acyl-sn-glycerol 3-phosphate (lysophosphatidic acid or LPA). Third, the enzyme 1-acyl-sn-glycerol-3-phosphate acyltransferase converts LPA into phosphatidic acid (PA or 1,2-diacyl-sn-glycerol 3-phosphate) by esterifying an acyl-group to the sn-2 position of the glycerol backbone. PA is then transferred to the inner mitochondrial membrane to continue cardiolipin synthesis. Fourth, magnesium-dependent phosphatidate cytidylyltransferase catalyzes the conversion of PA into CDP-diacylglycerol. Fifth, CDP-diacylglycerol--glycerol-3-phosphate 3-phosphatidyltransferase synthesizes phosphatidylglycerophosphate (PGP). Sixth, phosphatidylglycerophosphatase and protein-tyrosine phosphatase dephosphorylates PGP to form phosphatidylglycerol (PG). Last, cardiolipin synthase catalyzes the synthesis of cardiolipin by transferring a phosphatidyl group from a second CDP-diacylglycerol to PG.

## Steps
1. NADH + Dihydroxyacetone phosphate + Hydrogen Ion => NAD + Glycerol 3-phosphate; enzyme: Glycerol-3-phosphate dehydrogenase [NAD(+)], cytoplasmic (gpdh-2)
2. Glycerol 3-phosphate + cis-Vaccenoyl-CoA => Coenzyme A + LPA(18:1(11Z)/0:0); enzyme: Probable glycerol-3-phosphate acyltransferase, mitochondrial (acl-6)
3. Linoleoyl-CoA + LPA(18:1(11Z)/0:0) => Coenzyme A + PA(18:1(11Z)/18:2(9Z,12Z)); enzyme: Putative 1-acyl-sn-glycerol-3-phosphate acyltransferase acl-1 (acl-1)
4. Transport: PA(18:1(11Z)/18:2(9Z,12Z)) [Mitochondrial Outer Membrane] => PA(18:1(11Z)/18:2(9Z,12Z)) [Mitochondrial Inner Membrane]
5. PA(18:1(11Z)/18:2(9Z,12Z)) + Cytidine triphosphate => CDP-DG(18:1(11Z)/18:2(9Z,12Z)) + Pyrophosphate; enzyme: Phosphatidate cytidylyltransferase (cdgs-1); EC 2.7.7.41
6. CDP-DG(18:1(11Z)/18:2(9Z,12Z)) + Glycerol 3-phosphate => Cytidine monophosphate + PGP(18:1(11Z)/18:2(9Z,12Z)); enzyme: CDP-diacylglycerol--glycerol-3-phosphate 3-phosphatidyltransferase (pgs-1); EC 2.7.8.5
7. PGP(18:1(11Z)/18:2(9Z,12Z)) + Water => PG(18:1(11Z)/18:2(9Z,12Z)) + Phosphate; enzyme: Uncharacterized protein (F13D11.3)
8. PG(18:1(11Z)/18:2(9Z,12Z)) + CDP-DG(20:4(5Z,8Z,11Z,14Z)/20:4(8Z,11Z,14Z,17Z)) => Cytidine monophosphate + CL(18:1(11Z)/18:2(9Z,12Z)/20:4(5Z,8Z,11Z,14Z)/20:4(8Z,11Z,14Z,17Z)); enzyme: Probable cardiolipin synthase (CMP-forming) (crls-1)

## Linked pathways
Glycolysis via Dihydroxyacetone phosphate

## Proteins
Probable glycerol-3-phosphate dehydrogenase 2 (gpdh-2, P34517); Probable cardiolipin synthase (CMP-forming) (crls-1, O01916); Uncharacterized protein (F13D11.3, Q19388); CDP-diacylglycerol--glycerol-3-phosphate 3-phosphatidyltransferase (pgs-1, Q9BL79); Phosphatidate cytidylyltransferase (cdgs-1, P53439); Putative 1-acyl-sn-glycerol-3-phosphate acyltransferase acl-1 (acl-1, Q93841); Probable glycerol-3-phosphate acyltransferase, mitochondrial (acl-6, Q22949)

## Metabolites
CDP-DG(18:1(11Z)/18:2(9Z,12Z)); CDP-DG(20:4(5Z,8Z,11Z,14Z)/20:4(8Z,11Z,14Z,17Z)); CL(18:1(11Z)/18:2(9Z,12Z)/20:4(5Z,8Z,11Z,14Z)/20:4(8Z,11Z,14Z,17Z)); Coenzyme A; Cytidine monophosphate; Cytidine triphosphate; Dihydroxyacetone phosphate; Glycerol 3-phosphate; Hydrogen Ion; LPA(18:1(11Z)/0:0); Linoleoyl-CoA; NAD; NADH; PA(18:1(11Z)/18:2(9Z,12Z)); PG(18:1(11Z)/18:2(9Z,12Z)); PGP(18:1(11Z)/18:2(9Z,12Z)); Phosphate; Pyrophosphate; Water; cis-Vaccenoyl-CoA

## References
PMID 22409430, PMID 28978773, PMID 26121959, PMID 7906398, PMID 9851916, PMID 24449268